One subsystem of SRR9274816.asm1 (Gibbons-Lab/2021_microbiome_course_data), a genome-scale metabolic model of an organism or community that the file does not name: 11 reactions and 15 genes.
The model file names no subsystems; reactions are grouped by the subsystem or pathway that their identifiers have in BiGG, VMH, KEGG or MetaCyc, so a group may be only a fragment of its pathway.

1. (S)-alpha-hydroxyglutarate dehydrogenase, EC 1.1.1.272, 1.1.1.399
   (S)-2-Hydroxyglutarate + NAD+ <=> 2-Oxoglutarate + H+ + NADH  (cytosol)
   Genes: k141_29_122

2. Glycerate kinase, EC 2.7.1.165, 2.7.1.31
   ATP + (R)-Glycerate => D-Glycerate 2-phosphate + ADP + H+  (cytosol)
   Genes: k141_20_30

3. Homoserine dehydrogenase  NADH   irreversible, EC 1.1.1.3
   L-Aspartate 4-semialdehyde + H+ + NADH => L-Homoserine + NAD+  (cytosol)
   Genes: k141_12_137

4. Phosphoglycerate dehydrogenase, EC 1.1.1.95
   3-Phospho-D-glycerate + NAD+ => 3-Phosphohydroxypyruvate + H+ + NADH  (cytosol)
   Genes: k141_15_52 or k141_29_122 or k141_50_87

5. Phosphoserine transaminase, EC 2.6.1.52
   3-Phosphohydroxypyruvate + L-Glutamate => 2-Oxoglutarate + O-Phospho-L-serine  (cytosol)
   Genes: k141_15_127

6. Phosphoserine phosphatase (L-serine), EC 3.1.3.3
   H2O + O-Phospho-L-serine => Phosphate + L-Serine  (cytosol)
   Genes: k141_44_123 or k141_9_37 or (k141_44_123 and k141_48_51)

7. Glycine hydroxymethyltransferase, reversible, EC 2.1.2.1
   L-Serine + 5,6,7,8-Tetrahydrofolate <=> Glycine + H2O + 5,10-Methylenetetrahydrofolate  (cytosol)
   Genes: k141_50_24 or k141_9_60

8. L-serine deaminase, EC 4.3.1.15, 4.3.1.17, 4.3.1.19
   L-Serine => Ammonium + Pyruvate  (cytosol)
   Genes: k141_44_5 or k141_8_2

9. Phospho-L-serine phosphatase (periplasmic), EC 3.1.3.3
   H2O + O-Phospho-L-serine => Phosphate + L-Serine  (periplasm)
   Genes: k141_28_30

10. D-serine deaminase, EC 4.3.1.18
   D-Serine => Ammonium + Pyruvate  (cytosol)
   Genes: k141_44_5

11. L-threonine dehydrogenase, EC 1.1.1.103
   NAD+ + L-Threonine => L-2-Amino-3-oxobutanoate + H+ + NADH  (cytosol)
   Genes: k141_44_270

Subsystem: Glycine and Serine Metabolism